Terpenoid backbone biosynthesis in Heyndrickxia coagulans DSM 1 = ATCC 7050
Subsystem of KBase model GCF_000832905.1, a genome-scale metabolic model of Heyndrickxia coagulans DSM 1 = ATCC 7050. It holds 16 reactions and 13 genes.
The model file names no subsystems; reactions are grouped by the subsystem or pathway that their identifiers have in BiGG, VMH, KEGG or MetaCyc, so a group may be only a fragment of its pathway.

reaction | equation | compartment | EC | gene rule | PMID
rxn04996_c0: dimethyallyl diphosphate:NADP+ oxidoreductase | NADPH + H+ + 1-Hydroxy-2-methyl-2-butenyl 4-diphosphate → H2O + NADP + DMAPP | cytosol | 1.17.1.2 | BF29_RS03865 | -
rxn00830_c0: Isopentenyl-diphosphate delta3-delta2-isomerase | Isopentenyldiphosphate ⇌ DMAPP | cytosol | 5.3.3.2 | fni | -
rxn01213_c0: Dimethylallyl-diphosphate:isopentenyl-diphosphate | Isopentenyldiphosphate + DMAPP → PPi + H+ + Geranyldiphosphate | cytosol | 2.5.1.1 | BF29_RS03540 | -
rxn01466_c0: Geranyl-diphosphate:isopentenyl-diphosphate geranyltrans-transferase | Isopentenyldiphosphate + Geranyldiphosphate → PPi + H+ + Farnesyldiphosphate | cytosol | 2.5.1.10 | BF29_RS03540 | -
rxn01486_c0: trans,trans-Farnesyl-diphosphate:isopentenyl-diphosphate farnesyltranstransferase | Isopentenyldiphosphate + Farnesyldiphosphate → PPi + H+ + Geranylgeranyl diphosphate | cytosol | 2.5.1.29 | hepT or BF29_RS03075 | -
rxn09345_c0: Undecaprenyl diphosphate synthase | 8 Isopentenyldiphosphate + Farnesyldiphosphate ⇌ 8 PPi + 8 H+ + Bactoprenyl diphosphate | cytosol | 2.5.1.31 | BF29_RS00995 | -
rxn03958_c0: 1-Deoxy-D-xylulose-5-phosphate isomeroreductase | NADP + 2-C-methyl-D-erythritol4-phosphate ⇌ NADPH + H+ + 1-deoxy-D-xylulose5-phosphate | cytosol | 1.1.1.267 | BF29_RS01005 | -
rxn08352_c0: 1-hydroxy-2-methyl-2-(E)-butenyl 4-diphosphate reductase (dmpp) | NADH + H+ + 1-Hydroxy-2-methyl-2-butenyl 4-diphosphate → H2O + NAD + DMAPP | cytosol | 1.17.1.2 | BF29_RS03865 | -
rxn01607_c0: ATP:(R)-mevalonate 5-phosphotransferase | ATP + Mevalonic acid ⇌ ADP + H+ + 5-phosphomevalonate | cytosol | 2.7.1.36 | mvk | -
rxn02322_c0: ATP:(R)-5-phosphomevalonate phosphotransferase | ATP + H+ + 5-phosphomevalonate ⇌ ADP + 5-diphosphomevalonate | cytosol | 2.7.4.2 | BF29_RS13345 | -
rxn00829_c0: ATP:(R)-5-diphosphomevalonate carboxy-lyase (adding ATP; isopentenyl-diphosphate-forming) | ATP + 5-diphosphomevalonate → ADP + Phosphate + CO2 + Isopentenyldiphosphate | cytosol | 4.1.1.33 | mvaD | -
rxn08756_c0: isopentenyl-diphosphate:NAD+ oxidoreductase | NADH + H+ + 1-Hydroxy-2-methyl-2-butenyl 4-diphosphate → H2O + NAD + Isopentenyldiphosphate | cytosol | 1.17.1.2 | BF29_RS03865 | -
rxn03907_c0: CTP: 2-C-Methyl-D-erythritol 4-phosphate cytidylyltransferase | CTP + 2-C-methyl-D-erythritol4-phosphate ⇌ PPi + 4--cytidine5-diphospho-2-C-methyl-D-erythritol | cytosol | 2.7.7.60 | ispD | -
rxn03908_c0: ATP:4-(Cytidine 5'-diphospho)-2-C-methyl-D-erythritol 2-phosphotransferase | ATP + 4--cytidine5-diphospho-2-C-methyl-D-erythritol ⇌ ADP + H+ + 2-phospho-4--cytidine5-diphospho-2-C-methyl-D-erythritol | cytosol | 2.7.1.148 | ispE | -
rxn03910_c0: 2-Phospho-4-(cytidine 5'-diphospho)-2-C-methyl-D-erythritol CMP-lyase (cyclizing) | 2-phospho-4--cytidine5-diphospho-2-C-methyl-D-erythritol ⇌ CMP + 2-C-methyl-D-erythritol2-4-cyclodiphosphate | cytosol | 4.6.1.12 | ispF | -
rxn04113_c0: isopentenyl-diphosphate:NAD(P)+ oxidoreductase | NADPH + H+ + 1-Hydroxy-2-methyl-2-butenyl 4-diphosphate → H2O + NADP + Isopentenyldiphosphate | cytosol | 1.17.1.2 | BF29_RS03865 | -